Path2Models BMID000000142826: Glutathione metabolism
Organism: Enterococcus faecalis (strain 62)
4 reactions and 5 genes.
The model assigns no subsystems; reactions are grouped by the KEGG pathway of their KEGG reaction, so a group may be only a fragment of its pathway. Arrows are two-way because the pipeline did not curate directions.

1. 6-phospho-D-gluconate:NADP+ 2-oxidoreductase (decarboxylating), EC 1.1.1.-, 1.1.1.44
   CO(2) + D-ribulose 5-phosphate(2-) + NADPH ⇌ 6-phosphonatooxy-D-gluconate + NADP(+)  (intracellular)
   Genes: EF62_0212 or EF62_1487

2. D-glucose-6-phosphate:NADP+ 1-oxidoreductase, EC 1.1.1.49
   H(+) + 6-O-phosphono-D-glucono-1,5-lactone + NADPH ⇌ NADP(+) + beta-D-glucose 6-phosphate(2-)  (intracellular)
   Genes: EF62_1438

3. glutathione:NADP+ oxidoreductase, EC 1.6.4.2, 1.8.1.7
   H(+) + glutathione disulfide(2-) + NADPH ⇌ NADP(+) + 2 glutathione  (intracellular)
   Genes: EF62_0323

4. L-glutamate:L-cysteine gamma-ligase (ADP-forming), EC 6.3.2.2
   H(+) + L-gamma-glutamyl-L-cysteinate(1-) + ADP + phosphate ⇌ ATP + L-cysteine zwitterion + L-glutamate  (intracellular)
   Genes: EF62_0162